One subsystem of S1SBMLmodel (MolecularBioinformatics/NAD-GSMM), a genome-scale metabolic model of Homo sapiens: 8 reactions and 6 genes.

1. TRPO2 L-Tryptophan + Oxygen --> L-Formylkynurenine, EC 1.13.11.11, 1.13.11.52
   Oxygen + L-Tryptophan -> L-Formylkynurenine  (unknownCompartment1)
   Genes: TDO2 or IDO1

2. FKYNH L-Formylkynurenine + H2O --> Formate + L-Kynurenine, EC 3.5.1.9
   H2O + L-Formylkynurenine -> Formate + H + L-Kynurenine  (unknownCompartment1)
   Genes: AFMID

3. KYN3OX L-Kynurenine + Oxygen + NADPH + H+ --> 3-Hydroxy-L-kynurenine + NADP+ + H2O, EC 1.14.13.9
   H + L-Kynurenine + NADPH + Oxygen -> H2O + 3-Hydroxy-L-kynurenine + NADP  (unknownCompartment1)
   Genes: KMO

4. HKYNH 3-Hydroxy-L-kynurenine + H2O --> 3-Hydroxyanthranilate + L-Alanine, EC 3.7.1.3
   H2O + 3-Hydroxy-L-kynurenine <-> 3-Hydroxyanthranilate + L-Alanine  (unknownCompartment1)
   Genes: KYNU

5. PCLAD 2-Amino-3-carboxymuconate semialdehyde --> 2-Aminomuconate semialdehyde + CO2, EC 4.1.1.45
   2-Amino-3-carboxymuconate semialdehyde + H -> 2-Aminomuconate semialdehyde + CO2  (unknownCompartment1)
   Genes: ACMSD

6. r0645 2-Aminomuconate semialdehyde + NAD+ + H2O --> 2-Aminomuconate + H+ + NADH, EC 1.2.1.32
   2-Aminomuconate semialdehyde + H2O + NAD -> 2-Aminomuconate + 2 H + NADH  (unknownCompartment1)
   Genes: unknown gene

7. AMCOXO 2-Aminomuconate + NADPH + H+ + H2O --> 2-Oxoadipate + Ammonia + NADP+, EC 1.5.1.-
   2-Aminomuconate + H + H2O + NADPH -> 2-Oxoadipate + NADP + Ammonia  (unknownCompartment1)
   Genes: unknown gene

8. AMCOXO2 MitoCore 2-Aminomuconate + NADH + H+ + H2O --> 2-Oxoadipate + NH3 + NAD+, EC 1.5.1.-
   2-Aminomuconate + H + H2O + NADH -> 2-Oxoadipate + NAD + Ammonia  (unknownCompartment1)
   Genes: unknown gene

Genes: TDO2, IDO1, AFMID, KMO, KYNU, ACMSD

Subsystem: Tryptophan Metabolism